A KEGG organism pathway
Organism: Rickettsia endosymbiont of Culicoides impunctatus (Prokaryotes > Bacteria > Alphaproteobacteria > Rickettsia)
Genes are placed on KEGG's reference pathway by orthology. The organism may not use every step.
Only part of this genome's gene assignments is listed here.

Reaction sequence 1 (genes listed for only part of it)
1. Chorismate <=> 4-Hydroxybenzoate. Reaction R01302.
2. 4-Hydroxybenzoate + all-trans-Polyprenyl diphosphate => 4-Hydroxy-3-polyprenylbenzoate. all-trans-Polyprenyl diphosphate + 4-Hydroxybenzoate <=> 4-Hydroxy-3-polyprenylbenzoate + Diphosphate (R05000, EC 2.5.1.39). Catalysed by 4-hydroxybenzoate polyprenyltransferase: ubiA (LF885_04410).
3. 4-Hydroxy-3-polyprenylbenzoate => 2-Polyprenylphenol. 2-Polyprenylphenol + CO2 <=> 4-Hydroxy-3-polyprenylbenzoate (R04985, EC 4.1.1.98). Catalysed by 4-hydroxy-3-polyprenylbenzoate decarboxylase: LF885_02590.
4. 2-Polyprenylphenol => 2-Polyprenyl-6-hydroxyphenol. Reaction R13439.
5. 2-Polyprenyl-6-hydroxyphenol => 2-Polyprenyl-6-methoxyphenol. 2-Polyprenyl-6-hydroxyphenol + S-Adenosyl-L-methionine <=> 2-Polyprenyl-6-methoxyphenol + S-Adenosyl-L-homocysteine (R08769, EC 2.1.1.222). Catalysed by 2-polyprenyl-6-hydroxyphenyl methylase / 3-demethylubiquinone-9 3-methyltransferase: ubiG (LF885_02350).
6. 2-Polyprenyl-6-methoxyphenol => 2-Methoxy-6-all-trans-polyprenyl-1,4-benzoquinol. Reaction R13440.
7. 2-Methoxy-6-all-trans-polyprenyl-1,4-benzoquinol => 5-Methoxy-2-methyl-3-(all-trans-polyprenyl)benzene-1,4-diol. S-Adenosyl-L-methionine + 2-Methoxy-6-all-trans-polyprenyl-1,4-benzoquinol <=> S-Adenosyl-L-homocysteine + 5-Methoxy-2-methyl-3-(all-trans-polyprenyl)benzene-1,4-diol (R09737, EC 2.1.1.201). Catalysed by demethylmenaquinone methyltransferase / 2-methoxy-6-polyprenyl-1,4-benzoquinol methylase: ubiE (LF885_04665).
8. 5-Methoxy-2-methyl-3-(all-trans-polyprenyl)benzene-1,4-diol => 3-Demethylubiquinol. Reaction R13441.
9. 3-Demethylubiquinol => Ubiquinol. S-Adenosyl-L-methionine + 3-Demethylubiquinol <=> S-Adenosyl-L-homocysteine + Ubiquinol (R12657, EC 2.1.1.64). Catalysed by 2-polyprenyl-6-hydroxyphenyl methylase / 3-demethylubiquinone-9 3-methyltransferase: ubiG.

Further reactions
Demethylmenaquinol => Menaquinol. Demethylmenaquinol + S-Adenosyl-L-methionine <=> Menaquinol + S-Adenosyl-L-homocysteine (R09736, EC 2.1.1.163). Catalysed by demethylmenaquinone methyltransferase / 2-methoxy-6-polyprenyl-1,4-benzoquinol methylase: ubiE.
2-Polyprenyl-6-methoxy-1,4-benzoquinone + S-Adenosyl-L-methionine <=> 2-Polyprenyl-3-methyl-6-methoxy-1,4-benzoquinone + S-Adenosyl-L-homocysteine (R08774). Catalysed by demethylmenaquinone methyltransferase / 2-methoxy-6-polyprenyl-1,4-benzoquinol methylase: ubiE.

This pathway is Ubiquinone and other terpenoid-quinone biosynthesis - Rickettsia endosymbiont of Culicoides impunctatus.
KEGG pathway rem00130
Class: Metabolism > Metabolism of cofactors and vitamins
